GCA_003697165.2 (dienerlab/2026_strain_course): L-tryptophan biosynthesis
Organism: an organism or community that the file does not name
6 reactions and 7 genes.

1. chorismate pyruvate-lyase (amino-accepting; anthranilate-forming) (rxn00726_c0), EC 4.1.3.27
   NH3 + Chorismate → H2O + H+ + Pyruvate + Anthranilate  (cytosol)
   Genes: (CP033092_2_2082 or CP033092_2_2518) and (CP033092_2_2519 or CP033092_2_361)

2. N-(5-Phospho-D-ribosyl)anthranilate:pyrophosphate phosphoribosyl-transferase (rxn00791_c0), EC 2.4.2.18
   PRPP + Anthranilate → PPi + H+ + N-5-phosphoribosyl-anthranilate  (cytosol)
   Genes: CP033092_2_2519

3. N-(5-Phospho-beta-D-ribosyl)anthranilate ketol-isomerase (rxn02508_c0), EC 5.3.1.24
   N-5-phosphoribosyl-anthranilate ⇌ 1-(2-carboxyphenylamino)-1-deoxyribulose 5-phosphate  (cytosol)
   Genes: CP033092_2_2520

4. 1-(2-Carboxyphenylamino)-1-deoxy-D-ribulose-5-phosphate carboxy-lyase(cyclizing) (rxn02507_c0), EC 4.1.1.48
   H+ + 1-(2-carboxyphenylamino)-1-deoxyribulose 5-phosphate → H2O + CO2 + Indoleglycerol phosphate  (cytosol)
   Genes: CP033092_2_2520

5. L-serine hydro-lyase [adding 1-C-(indol-3-yl)glycerol 3-phosphate; L-tryptophan and glyceraldehyde-3-phosphate-forming] (rxn01964_c0), EC 4.2.1.20
   L-Serine + Indoleglycerol phosphate → H2O + L-Tryptophan + Glyceraldehyde3-phosphate  (cytosol)
   Genes: CP033092_2_2521 and CP033092_2_2522

6. Chorismate pyruvate-lyase (amino-accepting) (rxn00727_c0), EC 4.1.3.27
   L-Glutamine + Chorismate → H+ + Pyruvate + L-Glutamate + Anthranilate  (cytosol)
   Genes: (CP033092_2_2082 or CP033092_2_2518) and (CP033092_2_2519 or CP033092_2_361)